Cardiolipin Biosynthesis CL(18:4(6Z,9Z,12Z,15Z)/18:1(9Z)/18:0/18:2(9Z,12Z)) (SMP0219677)

Organism: Homo sapiens
Category: Metabolic

Summary:
Cardiolipin (CL) is an important component of the inner mitochondrial membrane where it constitutes about 20% of the total lipid composition. It is essential for the optimal function of numerous enzymes that are involved in mitochondrial energy metabolism (Wikipedia). Cardiolipin biosynthesis occurs mainly in the mitochondria, but there also exists an alternative synthesis route for CDP-diacylglycerol that takes place in the endoplasmic reticulum. This second route may supplement this pathway. All membrane-localized enzymes are coloured dark green in the image. First, dihydroxyacetone phosphate (or glycerone phosphate) from glycolysis is used by the cytosolic enzyme glycerol-3-phosphate dehydrogenase [NAD(+)] to synthesize sn-glycerol 3-phosphate. Second, the mitochondrial outer membrane enzyme glycerol-3-phosphate acyltransferase esterifies an acyl-group to the sn-1 position of sn-glycerol 3-phosphate to form 1-acyl-sn-glycerol 3-phosphate (lysophosphatidic acid or LPA). Third, the enzyme 1-acyl-sn-glycerol-3-phosphate acyltransferase converts LPA into phosphatidic acid (PA or 1,2-diacyl-sn-glycerol 3-phosphate) by esterifying an acyl-group to the sn-2 position of the glycerol backbone. PA is then transferred to the inner mitochondrial membrane to continue cardiolipin synthesis. Fourth, magnesium-dependent phosphatidate cytidylyltransferase catalyzes the conversion of PA into CDP-diacylglycerol. Fifth, CDP-diacylglycerol--glycerol-3-phosphate 3-phosphatidyltransferase synthesizes phosphatidylglycerophosphate (PGP). Sixth, phosphatidylglycerophosphatase and protein-tyrosine phosphatase dephosphorylates PGP to form phosphatidylglycerol (PG). Last, cardiolipin synthase catalyzes the synthesis of cardiolipin by transferring a phosphatidyl group from a second CDP-diacylglycerol to PG. It requires a divalent metal cation cofactor.

Reactions among these elements:
1. Dihydroxyacetone phosphate + NADH => Glycerol 3-phosphate + NAD; enzyme: Glycerol-3-phosphate dehydrogenase [NAD(+)], cytoplasmic (GPD1)
2. Stearidonoyl-CoA + Glycerol 3-phosphate => Coenzyme A + LysoPA(18:4(6Z,9Z,12Z,15Z)/0:0); enzyme: Glycerol-3-phosphate acyltransferase (GPAM)

Proteins:
Glycerol-3-phosphate dehydrogenase [NAD(+)], cytoplasmic (GPD1, P21695); 1-Acyl-sn-glycerol-3-phosphate acyltransferase epsilon (AGPAT5, Q9NUQ2); Phosphatidate cytidylyltransferase 2 (CDS2, O95674); CDP-diacylglycerol--glycerol-3-phosphate 3-phosphatidyltransferase, mitochondrial (PGS1, Q32NB8); Phosphatidylglycerophosphatase and protein-tyrosine phosphatase 1 (PTPMT1, Q8WUK0); Cardiolipin synthase (CRLS1, Q9UJA2); Glycerol-3-phosphate acyltransferase

Genes in the diagram:
GPAM

Metabolites:
CDP-DG(18:0/18:2(9Z,12Z)); Coenzyme A; Cytidine monophosphate; Cytidine triphosphate; Dihydroxyacetone phosphate; Glycerol 3-phosphate; Hydrogen Ion; LysoPA(18:4(6Z,9Z,12Z,15Z)/0:0); NAD; NADH; Oleoyl-CoA; PA(18:4(6Z,9Z,12Z,15Z)/18:1(9Z)); PG(16:0/16:0); Phosphate; Pyrophosphate; Stearidonoyl-CoA; Water

References:
PMID 16678169, PMID 21173190, PMID 22409430, PMID 18238778, PMID 16460752, PMID 24549054, PMID 7772607, PMID 14702039, PMID 17974005